176279.9 (emmamglass/Bacterial_Pathogens_GENRE_Database): Pantothenate and CoA biosynthesis
Organism: Staphylococcus epidermidis RP62A
14 reactions and 16 genes.
The model file names no subsystems; reactions are grouped by the subsystem or pathway that their identifiers have in BiGG, VMH, KEGG or MetaCyc, so a group may be only a fragment of its pathway.
Gene identifiers with a prefix, such as sep:SE1655, appear to be sequence matches in KEGG and can belong to other species.

1. Acetolactate Synthase (rxn33164_c), EC 2.2.1.6
   2 Pyruvate + H+ => ALCTT + CO2  (cytosol)
   Genes: sep:SE1655 or ser:SERP2155 or ser:SERP1667

2. 2,3-Dihydroxy-3-Methylbutanoate:Nadp+ Oxidoreductase (Isomerizing) (rxn33637_c), EC 1.1.1.86
   NADPH + H+ + ALCTT <=> 2,3-Dihydroxy-isovalerate + NADP  (cytosol)
   Genes: ser:SERP1668

3. 2,3-Dihydroxy-3-methylbutanoate hydro-lyase (rxn32553_c), EC 4.2.1.9
   2,3-Dihydroxy-isovalerate => H2O + 3-Methyl-2-oxobutanoate  (cytosol)
   Genes: ser:SERP1665

4. 3-CH3-2-OXOBUTANOATE-OH-CH3-XFER-RXN (rxn30578_c), EC 2.1.2.11
   H2O + 3-Methyl-2-oxobutanoate + 5-10-Methylenetetrahydrofolate <=> 2-Dehydropantoate + Tetrahydrofolate  (cytosol)
   Genes: ser:SERP2152

5. (R)-Pantoate:NADP+ 2-oxidoreductase (rxn37906_c), EC 1.1.1.169
   NADP + Pantoate <=> NADPH + H+ + 2-Dehydropantoate  (cytosol)
   Genes: ser:SERP2153 or ser:SERP2022

6. ATP:pantothenate 4'-phosphotransferase (rxn02128_c), EC 2.7.1.33, 2.7.1.34
   Pantetheine + ATP <=> Phosphopantetheine + ADP + H+  (cytosol)
   Genes: ser:SERP1737

7. Dephospho-CoA nucleotidohydrolase (rxn02176_c), EC 3.6.1.9
   H2O + Dephospho-CoA <=> AMP + 2 H+ + Phosphopantetheine  (cytosol)
   Genes: dao:Desac_2617

8. Pantetheine-Phosphate Adenylyltransferase (rxn32643_c), EC 2.7.7.3
   ATP + Phosphopantetheine => PPi + Dephospho-CoA  (cytosol)
   Genes: ser:SERP0715

9. Dephospho-Coa Kinase (rxn33067_c), EC 2.7.1.24
   ATP + Dephospho-CoA => ADP + CoA + H+  (cytosol)
   Genes: plv:ERIC2_c26760 or ser:SERP1252

10. ATP:pantothenate 4'-phosphotransferase (rxn12510_c), EC 2.7.1.33
   ATP + PAN <=> 4-phosphopantothenate + ADP + H+  (cytosol)
   Genes: ser:SERP1737

11. (R)-4'-Phosphopantothenate:L-Cysteine Ligase (rxn09177_c), EC 6.3.2.5
   4-phosphopantothenate + CTP + L-Cysteine => PPi + CMP + 2 H+ + (R)-4'-Phosphopantothenoyl-L-cysteine  (cytosol)
   Genes: ser:SERP0778

12. ATP:pantothenate 4'-phosphotransferase (rxn03047_c), EC 2.7.1.33
   N-Pantothenoylcysteine + ATP <=> (R)-4'-Phosphopantothenoyl-L-cysteine + ADP + H+  (cytosol)
   Genes: ser:SERP1737

13. N-[(R)-4'-Phosphopantothenoyl]-L-cysteine carboxy-lyase (rxn02341_c), EC 4.1.1.36
   (R)-4'-Phosphopantothenoyl-L-cysteine + H+ => CO2 + Phosphopantetheine  (cytosol)
   Genes: ser:SERP0778

14. CoA:apo-[acyl-carrier-protein] pantetheinephosphotransferase (rxn06023_c), EC 2.7.8.-, 2.7.8.7
   apo-ACP + CoA <=> ACP + Adenosine 3-5-bisphosphate  (cytosol)
   Genes: ser:SERP1684 or scap:AYP1020_1944